One subsystem of Path2Models BMID000000141016, a genome-scale metabolic model of Thermodesulfobacterium sp. (strain OPB45): 3 reactions and 3 genes.
The model assigns no subsystems; reactions are grouped by the KEGG pathway of their KEGG reaction, so a group may be only a fragment of its pathway. Arrows are two-way because the pipeline did not curate directions.

1. D-Ribulose-5-phosphate 3-epimerase, EC 5.1.3.1
   D-xylulose 5-phosphate(2-) <=> D-ribulose 5-phosphate(2-)  (intracellular)
   Genes: TOPB45_0695

2. UTP:alpha-D-glucose-1-phosphate uridylyltransferase, EC 2.7.7.9
   H(+) + diphosphate(3-) + UDP-D-glucose(2-) <=> H(+) + UTP (3-) + alpha-D-glucose 1-phosphate(2-)  (intracellular)
   Genes: TOPB45_1510

3. UDP-glucose:NAD+ 6-oxidoreductase, EC 1.1.1.22
   H2O + UDP-D-glucose(2-) + 2 NAD(+) <=> 3 H(+) + 2 NADH(2-) + UDP-alpha-D-glucuronate(3-)  (intracellular)
   Genes: TOPB45_1499

Genes: TOPB45_0695, TOPB45_1510, TOPB45_1499

Subsystem: Pentose and glucuronate interconversions